One subsystem of AGORA 1.03 Bacteroides sp. 3_1_23, a genome-scale metabolic model of Bacteroides sp. 3_1_23: 15 reactions and 18 genes.

- 2 ATP + L-glutamine + Water + Bicarbonate → 2 ADP + Carbamoyl phosphate + L-glutamate(1-) + 2 proton + hydrogenphosphate in the cytosol. Carbamoyl-Phosphate Synthase (Glutamine-Hydrolysing) (EC 6.3.5.5), encoded by 457390.3.peg.3641 or (457390.3.peg.4622 and 457390.3.peg.4623).
- L-aspartate(1-) + Carbamoyl phosphate → N-Carbamoyl-L-aspartate + proton + hydrogenphosphate in the cytosol. aspartate carbamoyltransferase (EC 2.1.3.2), encoded by 457390.3.peg.518.
- (S)-dihydroorotate + Water ⇌ N-Carbamoyl-L-aspartate + proton in the cytosol. Dihydroorotase (EC 3.5.2.3), encoded by 457390.3.peg.962.
- ATP + L-glutamine + Water + UTP → ADP + CTP + L-glutamate(1-) + 2 proton + hydrogenphosphate in the cytosol. CTP Synthase (Glutamine) (EC 6.3.4.2), encoded by 457390.3.peg.822.
- (S)-dihydroorotate + Ubiquinone-8 → Orotate + Ubiquinol-8 in the cytosol. dihydoorotic acid dehydrogenase (quinone8), encoded by (457390.3.peg.189 and 457390.3.peg.190) or 457390.3.peg.65.
- Orotate + 5-Phospho-alpha-D-ribose 1-diphosphate → Orotidine 5-phosphate + Diphosphate in the cytosol. Orotidine-5-phosphate pyrophosphate phosphoribosyltransferase, encoded by 457390.3.peg.2885.
- proton + Orotidine 5-phosphate → carbon dioxide + UMP in the cytosol. Orotidine-5-Phosphate Decarboxylase (EC 4.1.1.23), encoded by 457390.3.peg.4371.
- (S)-dihydroorotate + Menaquinone 8 → Menaquinol 8 + Orotate in the cytosol. dihydroorotic acid (menaquinone-8), encoded by 457390.3.peg.189 and 457390.3.peg.190.
- (S)-dihydroorotate + Fumarate → Orotate + Succinate in the cytosol. Fumarate dependent DHORD (EC 1.3.98.1), encoded by 457390.3.peg.65.
- (S)-dihydroorotate + O2 → Hydrogen peroxide + Orotate in the cytosol. (S)-Dihydroorotateoxygen oxidoreductase (EC 1.3.99.11), encoded by (457390.3.peg.189 and 457390.3.peg.190) or 457390.3.peg.65.
- ATP + Uridine → ADP + proton + UMP in the cytosol. Uridine Kinase (ATP:Uridine) (EC 2.7.1.213, 2.7.1.48), encoded by 457390.3.peg.1017 or 457390.3.peg.3042.
- GTP + Uridine → GDP + proton + UMP in the cytosol. uridine kinase (GTP:Uridine) (EC 2.7.1.48), encoded by 457390.3.peg.1017 or 457390.3.peg.3042.
- ITP(3-) + Uridine → proton + IDP(3-) + UMP in the cytosol. Urik3 (EC 2.7.1.48), encoded by 457390.3.peg.1017 or 457390.3.peg.3042.
- dTTP + Uridine → dTDP + proton + UMP in the cytosol. uridine kinase (dTTP:Uridine), no gene assigned.
- alpha-D-Ribose 5-phosphate + uracil ⇌ Water + Pseudouridine 5-phosphate in the cytosol. yUMP synthetase, encoded by (457390.3.peg.2096 and 457390.3.peg.4388) or (457390.3.peg.2864 and 457390.3.peg.3754 and 457390.3.peg.760).

Genes: 457390.3.peg.518, 457390.3.peg.3641, 457390.3.peg.4622, 457390.3.peg.4623, 457390.3.peg.822, 457390.3.peg.189, 457390.3.peg.190, 457390.3.peg.65, 457390.3.peg.962, 457390.3.peg.4371, 457390.3.peg.2885, 457390.3.peg.1017, 457390.3.peg.3042, 457390.3.peg.2096, 457390.3.peg.4388, 457390.3.peg.2864, 457390.3.peg.3754, 457390.3.peg.760

Subsystem: Pyrimidine synthesis